Exchange/demand reaction in Clostridium hathewayi DSM 13479
Subsystem of AGORA2 Clostridium hathewayi DSM 13479, a genome-scale metabolic model of Clostridium hathewayi DSM 13479, version 2.01. It holds 149 reactions and 113 genes.

reaction | equation | compartment | EC | gene rule | PMID
DM_atp_c_: Demand for ATP, Cytosolic | ATP + H2O => ADP + H+ + phosphate | cytosol | - | - | -
dreplication: DNA replication | => DNA replication | cytosol | - | unknown genes and (g.26553.CDS.1839 or g.26553.CDS.4770) and g.26553.CDS.2945 and g.26553.CDS.3741 and (g.26553.CDS.1726 or g.26553.CDS.2559) and g.26553.CDS.3876 and g.26553.CDS.1645 and (g.26553.CDS.4171 or g.26553.CDS.3353) and g.26553.CDS.1136 and (g.26553.CDS.4286 or g.26553.CDS.6275 or g.26553.CDS.2951 or g.26553.CDS.4934 or g.26553.CDS.4601 or g.26553.CDS.500) and g.26553.CDS.522 and unknown gene and g.26553.CDS.4690 and unknown gene and g.26553.CDS.5758 and (g.26553.CDS.1647 or g.26553.CDS.4588 or g.26553.CDS.4877) and (g.26553.CDS.1719 or g.26553.CDS.4822 or g.26553.CDS.5482 or g.26553.CDS.182) and g.26553.CDS.1380 and g.26553.CDS.45 and (g.26553.CDS.2836 or g.26553.CDS.6075) and (g.26553.CDS.5932 or g.26553.CDS.5406 or g.26553.CDS.5420 or g.26553.CDS.5244) and unknown gene | -
pbiosynthesis: Protein biosynthesis | => Protein biosynthesis | cytosol | - | g.26553.CDS.219 and g.26553.CDS.1527 and g.26553.CDS.1276 and unknown gene and g.26553.CDS.3373 and unknown genes and (g.26553.CDS.2862 or g.26553.CDS.4570) and (g.26553.CDS.1579 or g.26553.CDS.3628) and unknown gene and g.26553.CDS.1666 and g.26553.CDS.2814 and g.26553.CDS.3346 and g.26553.CDS.5605 and g.26553.CDS.867 and g.26553.CDS.1723 and g.26553.CDS.3528 and g.26553.CDS.4913 and g.26553.CDS.1753 and unknown gene and (g.26553.CDS.6122 or g.26553.CDS.5700) and (g.26553.CDS.6065 or g.26553.CDS.3571) and unknown gene and g.26553.CDS.4596 and g.26553.CDS.1787 and g.26553.CDS.5460 and g.26553.CDS.3735 and g.26553.CDS.322 and g.26553.CDS.6118 and g.26553.CDS.5379 and unknown gene and g.26553.CDS.2166 and (g.26553.CDS.6212 or g.26553.CDS.5501) and unknown gene and g.26553.CDS.4606 and g.26553.CDS.1919 and g.26553.CDS.6142 and g.26553.CDS.1439 and g.26553.CDS.1953 and g.26553.CDS.2770 and unknown gene and g.26553.CDS.5033 and g.26553.CDS.1534 and g.26553.CDS.3879 and unknown gene and g.26553.CDS.1036 and g.26553.CDS.1616 and g.26553.CDS.1342 and g.26553.CDS.3512 and g.26553.CDS.6247 and unknown gene and g.26553.CDS.1359 and unknown gene and g.26553.CDS.1775 and g.26553.CDS.1011 and g.26553.CDS.1152 and g.26553.CDS.1502 and g.26553.CDS.1376 and g.26553.CDS.1821 and g.26553.CDS.2826 and g.26553.CDS.1013 and g.26553.CDS.1708 and g.26553.CDS.5387 and g.26553.CDS.1514 and g.26553.CDS.1961 and g.26553.CDS.1661 and g.26553.CDS.774 and g.26553.CDS.3158 and unknown genes and g.26553.CDS.821 and g.26553.CDS.1287 and unknown gene and g.26553.CDS.1836 and g.26553.CDS.1273 and (g.26553.CDS.4952 or g.26553.CDS.2529) and unknown gene | -
rtranscription: RNA transcription | => RNA transcription | cytosol | - | g.26553.CDS.4255 and g.26553.CDS.1858 and g.26553.CDS.973 and g.26553.CDS.1157 and unknown gene and (g.26553.CDS.2652 or g.26553.CDS.5589 or g.26553.CDS.4026) and g.26553.CDS.1682 and g.26553.CDS.1407 and unknown genes and g.26553.CDS.5488 and g.26553.CDS.1577 | -
Boundary reactions, cytosol, leaves the system: 5-Methylthio-D-ribose; Hydroquinone; L-homocysteine; teichuronic acid (GlcA + GalNac, 45 repeating unit).
Boundary reactions, cytosol, both ways: 4,5-dihydroxy-2,3-pentanedione; Produced biomass; Peptidoglycan polymer (n-1 subunits).
Boundary reactions, extracellular space, both ways: 1,2-Diacyl-sn-glycerol (dioctadecanoyl, n-C18:0); (S)-propane-1,2-diol; meso-2,6-Diaminoheptanedioate; 3-methyl-2-oxopentanoate; L-cysteate(1-); Acetate; Acetaldehyde; N-acetyl-D-glucosamine; Adenosylcobalamin; L-alanine; L-alanyl-L-aspartate; L-alanyl-L-glutamine; L-alanyl-L-glutamate; L-alanylglycine; L-alanyl-L-histidine; L-alanyl-L-leucine; L-alanyl-L-threonine; L-arabinose; Arabinotriose; Arbutin; Arsenobetaine; Biotin; butanesulfonate; calcium(2+); Cob(I)alamin; Cob(II)alamin; Cadmium; cellobiose; L-cysteinylglycine; Choline; Chloride; Carbon dioxide; Co2+; chromate; Cu2+; Dextrin; 2-deoxy-D-ribose; Ethanolamine; ethanesulfonate; Ethanol; Fe2+; Fe3+; Ferrichrome; Folate; Formate; D-Fructose; Fumarate; D-Galactose; galactitol; D-Glucosamine; D-glucose; L-glutamine; L-glutamate; Glycyl-L-asparagine; Glycyl-L-aspartate; glycine betaine; Glycerol 3-phosphate; Gly-Cys; Glycyl-L-glutamine; Glycyl-L-glutamate; Glycylleucine; Glycyl-L-methionine; Glycylphenylalanine; Glycylproline; Glycyl-L-tyrosine; Guanine; proton; Hydrogen; Water; hexanesulfonate; Hg2+; Hypoxanthine; L-isoleucine; Isethionic acid; potassium; Lactose; L-leucine; L-lysine; Maltose; Maltohexaose; maltotriose; D-Mannose; mannotriose (beta-1,4); Melibiose; D-Methionine; L-methionine; L-methionyl-L-alanine; L-Methionine Sulfoxide; magnesium; Mn2+; D-Mannitol; 3-(n-Morpholino)Propanesulfonic Acid; Menaquinone 7; methanesulfonate; Sodium; Nicotinate; Ammonium; O2; octadecanoate (n-C18:0); Ornithine; Lead; L-phenylalanine; Protoheme; hydrogenphosphate; Diphosphate; L-proline; Putrescine; Pyridoxamine; Pyridoxal; Pyridoxine; Ubiquinone-8; Raffinose; D-ribose; Riboflavin; L-Rhamnose; Salicin; D-glucitol; L-Sorbitol (iMM904); Siroheme; sulfate; Spermidine; starch, structure 1 (1,6-{7[1,4-Glc], 4[1,4-Glc]}); starch, structure 2 (1,6-{2[1,4-Glc], [1,4-Glc]}); Stachyose; Succinate; Sucrose; sulfoacetate; Taurine; Thiamin; L-threonine; trimethylamine; Trehalose; L-tyrosine; uracil; L-valine; Xanthine; aldehydo-D-xylose; Zinc.

Genes: g.26553.CDS.1839, g.26553.CDS.4770, g.26553.CDS.2945, g.26553.CDS.3741, g.26553.CDS.1726, g.26553.CDS.2559, g.26553.CDS.3876, g.26553.CDS.1645, g.26553.CDS.4171, g.26553.CDS.3353, g.26553.CDS.1136, g.26553.CDS.4286, g.26553.CDS.6275, g.26553.CDS.2951, g.26553.CDS.4934, g.26553.CDS.4601, g.26553.CDS.500, g.26553.CDS.522, g.26553.CDS.4690, g.26553.CDS.5758, g.26553.CDS.1647, g.26553.CDS.4588, g.26553.CDS.4877, g.26553.CDS.1719, g.26553.CDS.4822, g.26553.CDS.5482, g.26553.CDS.182, g.26553.CDS.1380, g.26553.CDS.45, g.26553.CDS.2836, g.26553.CDS.6075, g.26553.CDS.5932, g.26553.CDS.5406, g.26553.CDS.5420, g.26553.CDS.5244, g.26553.CDS.219, g.26553.CDS.1527, g.26553.CDS.1276, g.26553.CDS.3373, g.26553.CDS.2862, g.26553.CDS.4570, g.26553.CDS.1579, g.26553.CDS.3628, g.26553.CDS.1666, g.26553.CDS.2814, g.26553.CDS.3346, g.26553.CDS.5605, g.26553.CDS.867, g.26553.CDS.1723, g.26553.CDS.3528, g.26553.CDS.4913, g.26553.CDS.1753, g.26553.CDS.6122, g.26553.CDS.5700, g.26553.CDS.6065, g.26553.CDS.3571, g.26553.CDS.4596, g.26553.CDS.1787, g.26553.CDS.5460, g.26553.CDS.3735, g.26553.CDS.322, g.26553.CDS.6118, g.26553.CDS.5379, g.26553.CDS.2166, g.26553.CDS.6212, g.26553.CDS.5501, g.26553.CDS.4606, g.26553.CDS.1919, g.26553.CDS.6142, g.26553.CDS.1439, g.26553.CDS.1953, g.26553.CDS.2770, g.26553.CDS.5033, g.26553.CDS.1534, g.26553.CDS.3879, g.26553.CDS.1036, g.26553.CDS.1616, g.26553.CDS.1342, g.26553.CDS.3512, g.26553.CDS.6247, g.26553.CDS.1359, g.26553.CDS.1775, g.26553.CDS.1011, g.26553.CDS.1152, g.26553.CDS.1502, g.26553.CDS.1376, g.26553.CDS.1821, g.26553.CDS.2826, g.26553.CDS.1013, g.26553.CDS.1708, g.26553.CDS.5387, g.26553.CDS.1514, g.26553.CDS.1961, g.26553.CDS.1661, g.26553.CDS.774, g.26553.CDS.3158, g.26553.CDS.821, g.26553.CDS.1287, g.26553.CDS.1836, g.26553.CDS.1273, g.26553.CDS.4952, g.26553.CDS.2529, g.26553.CDS.4255, g.26553.CDS.1858, g.26553.CDS.973, g.26553.CDS.1157, g.26553.CDS.2652, g.26553.CDS.5589, g.26553.CDS.4026, g.26553.CDS.1682, g.26553.CDS.1407, g.26553.CDS.5488, g.26553.CDS.1577